Rectum.out.p_ctg.gfa.seq.fa.len.circular.fa.047 (ParkinsonLab/ChickenGIT_modeling): genome-scale metabolic model of an organism or community that the file does not name
File Rectum.out.p_ctg.gfa.seq.fa.len.circular.fa.047.xml in the GitHub repository ParkinsonLab/ChickenGIT_modeling.
gapseq version: 1.4.0; Sequence DB md5sum: 954ab58 (2024-11-06, Bacteria)

The model has 819 reactions, 871 metabolites and 115 genes. Metabolites by compartment: cytosol 774, extracellular space 97.

Subsystems (reactions, genes):
- Reactions with no subsystem: 347, 12
- Exchange and demand reactions: 98, 0
- palmitate biosynthesis II (type II fatty acid synthase): 65, 3
- stearate biosynthesis II (bacteria and plants): 65, 3
- PWY-8279: 61, 3
- stearate biosynthesis IV: 58, 3
- octane oxidation: 56, 2
- L-tryptophan degradation V (side chain pathway): 46, 2
- ethanol degradation II: 43, 2
- palmitate biosynthesis I (type I fatty acid synthase): 40, 2
- anteiso-branched-chain fatty acid biosynthesis: 38, 2
- odd iso-branched-chain fatty acid biosynthesis: 38, 2
- even iso-branched-chain fatty acid biosynthesis: 38, 2
- oleate beta-oxidation: 33, 1
- long-chain fatty acid activation: 33, 1
- wax esters biosynthesis II: 33, 1
- long chain fatty acid ester synthesis (engineered): 33, 1
- fatty acid salvage: 33, 1
- heterolactic fermentation: 32, 8
- cis-vaccenate biosynthesis: 32, 2
- palmitoleate biosynthesis I (from (5Z)-dodec-5-enoate): 32, 2
- fatty acid elongation -- saturated: 29, 1
- mycolate biosynthesis: 28, 1
- streptorubin B biosynthesis: 27, 1
- (5Z)-dodecenoate biosynthesis I: 26, 1
- 8-amino-7-oxononanoate biosynthesis I: 26, 1
- gondoate biosynthesis (anaerobic): 26, 1
- oleate biosynthesis IV (anaerobic): 26, 1
- (5Z)-dodecenoate biosynthesis II: 26, 1
- Bifidobacterium shunt: 25, 9
- BIFIDOSHUNT2: 25, 9
- aromatic biogenic amine degradation (bacteria): 24, 1
- hypotaurine degradation: 23, 1
- limonene degradation IV (anaerobic): 23, 1
- tRNA charging: 20, 21
- pyruvate fermentation to ethanol I: 19, 2
- 8-amino-7-oxononanoate biosynthesis IV: 19, 1
- glycolysis IV (plant cytosol): 18, 8
- acetylene degradation: 18, 2
- ethanolamine utilization: 18, 2
- pyruvate fermentation to ethanol III: 18, 1
- (S)-propane-1,2-diol degradation: 18, 2
- glycolysis III (from glucose): 17, 7
- glycolysis I (from glucose 6-phosphate): 17, 7
- glycolysis II (from fructose 6-phosphate): 17, 7
- ethanol degradation I: 17, 1
- L-valine degradation II: 17, 1
- pyruvate fermentation to ethanol II: 17, 1
- 3-methylbutanol biosynthesis (engineered): 17, 1
- pyruvate fermentation to isobutanol (engineered): 17, 1
- butanol and isobutanol biosynthesis (engineered): 17, 1
- Calvin-Benson-Bassham cycle: 15, 4
- PWY-8440: 15, 3
- purine ribonucleosides degradation: 13, 3
- formaldehyde assimilation II (assimilatory RuMP Cycle): 13, 2
- pentose phosphate pathway (non-oxidative branch) II: 13, 2
- poly(glycerol phosphate) wall teichoic acid biosynthesis: 12, 5
- PWY-8427: 12, 1
- Entner-Doudoroff pathway III (semi-phosphorylative): 11, 4
- PEPTIDOGLYCANSYN-PWY2: 11, 11
- adenine and adenosine salvage I: 11, 2
- inosine 5'-phosphate degradation: 11, 2
- guanosine nucleotides degradation III: 11, 2
- adenine and adenosine salvage III: 11, 2
- adenine and adenosine salvage V: 11, 2
- guanine and guanosine salvage: 11, 2
- salinosporamide A biosynthesis: 11, 2
- fluoroacetate and fluorothreonine biosynthesis: 11, 2
- purine deoxyribonucleosides degradation I: 11, 2
- adenosine nucleotides degradation II: 11, 2
- xanthine and xanthosine salvage: 11, 2
- gluconeogenesis I: 9, 5
- pentose phosphate pathway (non-oxidative branch): 9, 1
- pentose phosphate pathway (partial): 9, 1
- pyrimidine deoxyribonucleosides degradation: 9, 2
- fatty acid biosynthesis initiation I: 9, 1
- D-galactose degradation I (Leloir pathway): 8, 2
- 1,3-dimethylbenzene degradation to 3-methylbenzoate: 8, 2
- 1,4-dimethylbenzene degradation to 4-methylbenzoate: 8, 2
- 3-chlorotoluene degradation II: 8, 2
- toluene degradation to benzoate: 8, 2
- UDP-N-acetylmuramoyl-pentapeptide biosynthesis II (lysine-containing): 7, 8
- UDP-N-acetylmuramoyl-pentapeptide biosynthesis I (meso-diaminopimelate containing): 7, 9
- reductive glycine pathway of autotrophic CO2 fixation: 6, 2
- L-arginine degradation I (arginase pathway): 6, 1
- L-proline degradation I: 6, 1
- ethylene biosynthesis II (microbes): 6, 1
- sucrose degradation II (sucrose synthase): 6, 2
- UDP-alpha-D-glucose biosynthesis I: 6, 2
- UDP-N-acetylmuramoyl-pentapeptide biosynthesis III (meso-diaminopimelate containing): 6, 8
- mandelate degradation I: 6, 1
- D-phenylglycine degradation: 6, 1
- ethylene glycol degradation: 6, 2
- pyrimidine deoxyribonucleotides de novo biosynthesis II: 6, 3
- bile acid 7alpha-dehydroxylation: 6, 2
- bile acid 7beta-dehydroxylation: 6, 2
- BAI-PWY: 6, 2
- acyl-[acyl-carrier protein] thioesterase pathway: 6, 1
- palmitoleate biosynthesis II (plants and bacteria): 6, 1
- bacterial bioluminescence: 6, 1
- mycobacterial sulfolipid biosynthesis: 6, 1
- (S)-lactate fermentation to propanoate, acetate and hydrogen: 5, 3
- L-asparagine biosynthesis III (tRNA-dependent): 5, 3
- pyruvate fermentation to butanol I: 5, 1
- dTDP-L-rhamnose biosynthesis: 5, 1
- glucose and glucose-1-phosphate degradation: 5, 1
- glycogen degradation I: 5, 1
- glycogen biosynthesis I (from ADP-D-Glucose): 5, 1
- sucrose degradation IV (sucrose phosphorylase): 5, 1
- GDP-glucose biosynthesis: 5, 1
- streptomycin biosynthesis: 5, 1
- glycogen degradation II: 5, 1
- starch biosynthesis: 5, 1
- glycogen biosynthesis III (from alpha-maltose 1-phosphate): 5, 1
- glucosylglycerol biosynthesis: 5, 1
- CDP-6-deoxy-D-gulose biosynthesis: 5, 1
- 4-nitrotoluene degradation I: 5, 2
- p-cymene degradation to p-cumate: 5, 2
- (-)-dehydrodiconiferyl alcohol degradation: 5, 2
- m-cresol degradation: 5, 2
- 2,5-xylenol and 3,5-xylenol degradation: 5, 2
- pinoresinol degradation: 5, 2
- peptidoglycan maturation (meso-diaminopimelate containing): 5, 4
- ARGDEGRAD-PWY2: 4, 3
- peptidoglycan recycling I: 4, 3
- 4-aminobutanoate degradation III: 4, 1
- ethylene glycol biosynthesis (engineered): 4, 1
- erythritol biosynthesis I: 4, 1
- L-lysine degradation I: 4, 1
- L-lysine degradation X: 4, 1
- sedoheptulose bisphosphate bypass: 4, 1
- 1,3-propanediol biosynthesis (engineered): 4, 1
- L-lactaldehyde degradation (anaerobic): 4, 1
- FUCDEGRA-NP: 4, 1
- 4-nitrophenol degradation I: 4, 1
- 4-hydroxyacetophenone degradation: 4, 1
- iso-bile acids biosynthesis I: 4, 1
- bile acids 3-O-epimerization: 4, 1
- ISOBILE-BIOSYN: 4, 2
- choline biosynthesis III: 4, 1
- phosphatidylcholine biosynthesis I: 4, 1
- adenosine deoxyribonucleotides de novo biosynthesis II: 4, 2
- guanosine deoxyribonucleotides de novo biosynthesis II: 4, 2
- pyrimidine deoxyribonucleotides de novo biosynthesis I: 3, 3
- pyrimidine deoxyribonucleotides biosynthesis from CTP: 3, 3
- arsenate detoxification I: 3, 5
- reductive monocarboxylic acid cycle: 3, 1
- acetate conversion to acetyl-CoA: 3, 0
- L-isoleucine biosynthesis V: 3, 0
- cis-genanyl-CoA degradation: 3, 0
- PWY-8328: 3, 0
- glutaminyl-tRNAgln biosynthesis via transamidation: 3, 1
- mycolyl-arabinogalactan-peptidoglycan complex biosynthesis: 3, 1
- UDP-alpha-D-galactose biosynthesis: 3, 1
- ppGpp biosynthesis: 3, 2
- formaldehyde assimilation I (serine pathway): 3, 2
- CMP-legionaminate biosynthesis I: 3, 2
- UDP-N-acetyl-D-glucosamine biosynthesis I: 3, 2
- putrescine degradation I: 3, 1
- putrescine degradation IV: 3, 1
- putrescine degradation V: 3, 1
- 2,4-dinitrotoluene degradation: 3, 1
- L-valine degradation I: 3, 1
- 2'-deoxy-alpha-D-ribose 1-phosphate degradation: 3, 2
- 1,4-dichlorobenzene degradation: 3, 1
- gamma-hexachlorocyclohexane degradation: 3, 1
- resorcinol degradation: 3, 1
- pentachlorophenol degradation: 3, 1
- 4-nitrophenol degradation II: 3, 1
- 4-sulfocatechol degradation: 3, 1
- 3,5-dichlorocatechol degradation: 3, 1
- 4-chlorocatechol degradation: 3, 1
- 3-chlorocatechol degradation I (ortho): 3, 1
- 4,5-dichlorocatechol degradation: 3, 1
- 3,4,6-trichlorocatechol degradation: 3, 1
- chlorosalicylate degradation: 3, 1
- 2,4,6-trichlorophenol degradation: 3, 1
- 3-chlorocatechol degradation II (ortho): 3, 1
- 2,4,5-trichlorophenoxyacetate degradation: 3, 1
- 4-aminophenol degradation: 3, 1
- gamma-resorcylate degradation II: 3, 1
- gamma-resorcylate degradation I: 3, 1
- thioredoxin pathway: 3, 1
- (aminomethyl)phosphonate degradation: 2, 1
- glyphosate degradation III: 2, 1
- arsenate detoxification III (mycothiol): 2, 4
- oleandomycin activation/inactivation: 2, 2
- poly(ribitol phosphate) wall teichoic acid biosynthesis I (B. subtilis): 2, 3
- poly(ribitol phosphate) wall teichoic acid biosynthesis II (S. aureus): 2, 3
- poly(3-O-beta-D-glucopyranosyl-N-acetylgalactosamine 1-phosphate) wall teichoic acid biosynthesis: 2, 3
- arsenate detoxification II: 2, 4
- molybdenum cofactor biosynthesis: 2, 4
- roxarsone degradation I: 2, 4
- PI-ABC-TRANS: 2, 3
- L-methionine degradation I (to L-homocysteine): 2, 1
- S-adenosyl-L-methionine cycle II: 2, 1
- S-adenosyl-L-methionine salvage I: 2, 1
- S-adenosyl-L-methionine biosynthesis: 2, 1
- PWY-6151-GS: 2, 1
- SO4ASSIM-PWY2: 2, 1
- L-lactaldehyde degradation (aerobic): 2, 1
- lactate biosynthesis (archaea): 2, 1
- L-rhamnose degradation II: 2, 1
- ammonia assimilation cycle III: 2, 0
- L-glutamine degradation I: 2, 0
- L-glutamate biosynthesis I: 2, 0
- trans-4-hydroxy-L-proline degradation II: 2, 2
- purine nucleobases degradation II (anaerobic): 2, 1
- lactate fermentation to acetate, CO2 and hydrogen (Desulfovibrionales): 2, 1
- L-ornithine degradation II (Stickland reaction): 2, 2
- PWY-8187: 2, 2
- pyruvate fermentation to lactate: 2, 1
- PWY-8086-GS: 2, 1
- 1,2-dichloroethane degradation: 2, 1
- L-carnitine degradation III: 2, 1
- 4-hydroxyphenylacetate degradation: 2, 1
- methylglyoxal degradation III: 2, 1
- pyrimidine ribonucleosides salvage II: 2, 1
- pyrimidine ribonucleosides salvage III: 2, 1
- 4-hydroxymandelate degradation: 2, 1
- D-arabinose degradation I: 2, 1
- NAD salvage pathway I (PNC VI cycle): 2, 1
- pyrimidine ribonucleosides degradation: 2, 1
- N10-formyl-tetrahydrofolate biosynthesis: 2, 1
- pyrimidine deoxyribonucleosides salvage: 2, 1
- glycerol degradation III: 2, 1
- glycine betaine biosynthesis I (Gram-negative bacteria): 2, 1
- choline degradation I: 2, 1
- glycine betaine biosynthesis II (Gram-positive bacteria): 2, 1
- 4-nitrotoluene degradation II: 2, 1
- 4-chloronitrobenzene degradation: 2, 1
- 2-amino-3-carboxymuconate semialdehyde degradation to 2-hydroxypentadienoate: 2, 1
- 2-aminophenol degradation: 2, 1
- 4-toluenesulfonate degradation I: 2, 1
- 4-coumarate degradation (anaerobic): 2, 1
- vanillin and vanillate degradation I: 2, 1
- vanillin and vanillate degradation II: 2, 1
- 4-coumarate degradation (aerobic): 2, 1
- trans-caffeate degradation (aerobic): 2, 1
- iso-bile acids biosynthesis II: 2, 1
- L-alanine biosynthesis III: 2, 2
- molybdopterin biosynthesis: 2, 2
- thiazole component of thiamine diphosphate biosynthesis II: 2, 2
- thiazole component of thiamine diphosphate biosynthesis I: 2, 2
- [2Fe-2S] iron-sulfur cluster biosynthesis: 2, 2
- tRNA-uridine 2-thiolation and selenation (bacteria): 2, 2
- bis(guanylyl molybdopterin) cofactor sulfurylation: 2, 2
- cytidylyl molybdenum cofactor sulfurylation: 2, 2
- THIAZOLE-SYN-GS1: 2, 2
- PWY2B4Q-9: 1, 2
- pyrimidine deoxyribonucleotides de novo biosynthesis III: 1, 2
- UTP and CTP dephosphorylation II: 1, 2
- UTP and CTP dephosphorylation I: 1, 2
- ATP biosynthesis: 1, 2
- PWY-8421: 1, 2
- PWY-8422: 1, 2
- PWY-8423: 1, 2
- EXC-STARCH-N27: 1, 2
- NA-F0F1ATPSYN: 1, 2
- methylglyoxal degradation VII: 1, 1
- L-arabinose degradation III: 1, 1
- D-galacturonate degradation II: 1, 1
- D-galactarate degradation II: 1, 1
- D-glucarate degradation II: 1, 1
- D-glucuronate degradation II: 1, 1
- L-lyxonate degradation: 1, 1
- D-xylose degradation V: 1, 1
- oxalate degradation IV: 1, 1
- type I lipoteichoic acid biosynthesis (S. aureus): 1, 1
- L-lysine fermentation to acetate and butanoate: 1, 1
- purine nucleobases degradation I (anaerobic): 1, 1
- gallate degradation III (anaerobic): 1, 1
- acetate and ATP formation from acetyl-CoA I: 1, 1
- pyruvate fermentation to acetate II: 1, 1
- glycine degradation (Stickland reaction): 1, 1
- glycine biosynthesis III: 1, 1
- L-alanine degradation I: 1, 1
- ansatrienin biosynthesis: 1, 1
- PWY-8072: 1, 1
- UDP-N-acetyl-D-galactosamine biosynthesis I: 1, 1
- teichuronic acid biosynthesis (B. subtilis 168): 1, 1
- PWY4: 1, 1
- 4-aminobutanoate degradation I: 1, 1
- N-methylpyrrolidone degradation: 1, 1
- TCA cycle IV (2-oxoglutarate decarboxylase): 1, 1
- nicotine degradation I (pyridine pathway): 1, 1
- 4-aminobutanoate degradation II: 1, 1
- nicotine degradation II (pyrrolidine pathway): 1, 1
- reductive acetyl coenzyme A pathway I (homoacetogenic bacteria): 1, 1
- formate assimilation into 5,10-methylenetetrahydrofolate: 1, 1
- folate polyglutamylation: 1, 1
- folate transformations I: 1, 1
- LWP-GS: 1, 1
- 2-deoxy-D-ribose degradation I: 1, 1
- galactitol degradation: 1, 1
- lactose and galactose degradation I: 1, 1
- N-acetyl-D-galactosamine degradation: 1, 1
- D-galactosamine and N-acetyl-D-galactosamine degradation: 1, 1
- D-tagatose degradation: 1, 1
- 4-oxopentanoate degradation: 1, 1
- L-proline degradation II (reductive Stickland reaction): 1, 1
- L-arginine biosynthesis II (acetyl cycle): 1, 1
- L-citrulline degradation: 1, 1
- urea cycle: 1, 1
- L-arginine biosynthesis IV (archaebacteria): 1, 1
- aminopropanol phosphate biosynthesis II: 1, 1
- L-threonine degradation III (to methylglyoxal): 1, 1
- L-threonine degradation II: 1, 1
- UDP-beta-L-arabinose biosynthesis I (from UDP-alpha-D-xylose): 1, 1
- photorespiration II: 1, 1
- myo-inositol degradation I: 1, 1
- GDP-mannose biosynthesis: 1, 1
- beta-(1,4)-mannan degradation: 1, 1
- beta-1,4-D-mannosyl-N-acetyl-D-glucosamine degradation: 1, 1
- pyridoxal 5'-phosphate biosynthesis I: 1, 1
- pyruvate fermentation to (S)-acetoin: 1, 1
- L-lysine degradation IV: 1, 1
- phenylethylamine degradation I: 1, 1
- L-phenylalanine degradation II (anaerobic): 1, 1
- phenylethylamine degradation II: 1, 1
- styrene degradation: 1, 1
- phenylethanol degradation: 1, 1
- TYR-DEG-4HPAC: 1, 1
- catechol degradation to 2-hydroxypentadienoate II: 1, 1
- protocatechuate degradation III (para-cleavage pathway): 1, 1
- 4-amino-3-hydroxybenzoate degradation: 1, 1
- 2,3-dihydroxybenzoate degradation: 1, 1
- L-arginine degradation VIII (arginine oxidase pathway): 1, 1
- L-arginine degradation IX (arginine:pyruvate transaminase pathway): 1, 1
- L-threonine degradation I: 1, 1
- trans-3-hydroxy-L-proline degradation: 1, 1
- protocatechuate degradation I (meta-cleavage pathway): 1, 1
- L-arginine degradation II (AST pathway): 1, 1
- proline to cytochrome bo oxidase electron transfer: 1, 1
- (5R)-carbapenem carboxylate biosynthesis: 1, 1
- cyclohexanol degradation: 1, 1
- nylon-6 oligomer degradation: 1, 1
- sulfoacetaldehyde degradation II: 1, 1
- mycobactin biosynthesis: 1, 1
- mupirocin biosynthesis: 1, 1
- bryostatin biosynthesis: 1, 1
- pederin biosynthesis: 1, 1
- PWY-8438: 1, 1
- pyruvate fermentation to butanoate: 1, 0
- reductive TCA cycle I: 1, 0
- incomplete reductive TCA cycle: 1, 0
- reductive TCA cycle II: 1, 0
- pyruvate fermentation to acetone: 1, 0
- pyruvate fermentation to hexanol (engineered): 1, 0
- isopropanol biosynthesis (engineered): 1, 0
- PWY-8189: 1, 0
- PWY-8275: 1, 0
- PYR-ACCOA-FROX: 1, 0
- L-selenocysteine biosynthesis I (bacteria): 1, 1
- queuosine biosynthesis: 1, 1
- queuosine biosynthesis III (queuosine salvage): 1, 1
- alpha-diglucosyldiacylglycerol biosynthesis: 1, 1
- tetrapyrrole biosynthesis I (from glutamate): 1, 1
- enterobacterial common antigen biosynthesis: 1, 1
- H. pylori 26695 O-antigen biosynthesis: 1, 1
- Escherichia coli serotype O:86 O antigen biosynthesis: 1, 1
- Escherichia coli serotype O:104 O antigen biosynthesis: 1, 1
- Escherichia coli serotype O:9a O antigen biosynthesis: 1, 1
- Salmonella enterica serotype O:54 O antigen biosynthesis: 1, 1
- Escherichia coli serotype O:77/Salmonella enterica serotype O:6,14 O antigen biosynthesis: 1, 1
- Salmonella enterica serotype O:18 O antigen biosynthesis: 1, 1
- Escherichia coli serotype O:85/Salmonella enterica serotype O:17 O antigen biosynthesis: 1, 1
- Salmonella enterica serotype O:6,7 O antigen biosynthesis: 1, 1
- Escherichia coli serotype O:15 O antigen biosynthesis: 1, 1
- Escherichia coli serotype O:7 O antigen biosynthesis: 1, 1
- Escherichia coli serotype O:8 O antigen biosynthesis: 1, 1
- Escherichia coli serotype O:55/Salmonella enterica serotype O:50 O antigen biosynthesis: 1, 1
- Escherichia coli serotype O:56 O antigen biosynthesis: 1, 1
- Escherichia coli serotype O:107 O antigen biosynthesis: 1, 1
- Escherichia coli serotype O:117 O antigen biosynthesis: 1, 1
- Escherichia coli serotype O:111/Salmonella enterica serotype O:35 O antigen biosynthesis: 1, 1
- Escherichia coli serotype O:128 O antigen biosynthesis: 1, 1
- Escherichia coli serotype O:157/Salmonella enterica serotype O:30 O antigen biosynthesis: 1, 1
- Escherichia coli serotype O:152 O antigen biosynthesis: 1, 1
- Salmonella enterica serotype O:13 O antigen biosynthesis: 1, 1
- Escherichia coli serotype O:127 O antigen biosynthesis: 1, 1
- Shigella boydii serotype 6 O antigen biosynthesis: 1, 1
- Escherichia coli serotype O:169 O antigen biosynthesis: 1, 1
- Escherichia coli serotype O:183/Shigella boydii serotype O:10 O antigen biosynthesis: 1, 1
- Escherichia coli serotype O:21/Salmonella enterica serotype O:38 O antigen biosynthesis: 1, 1
- Salmonella enterica serotype O:39 O antigen biosynthesis: 1, 1
- Escherichia coli serotype O:1B/Salmonella enterica serotype O:42 O antigen biosynthesis: 1, 1
- Escherichia coli serotype O:71/Salmonella enterica serotype O:28ac O antigen biosynthesis: 1, 1
- Escherichia coli serotype O:51/Salmonella enterica serotype O:57 O antigen biosynthesis: 1, 1
- Escherichia coli serotype O:177 O antigen biosynthesis: 1, 1
- Escherichia coli serotype O:9 O antigen biosynthesis: 1, 1
- Escherichia coli serotype O:2 O antigen biosynthesis: 1, 1
- Escherichia coli serotype O:50 O antigen biosynthesis: 1, 1
- Escherichia coli serotype O:149/Shigella boydii serotype O1 O antigen biosynthesis: 1, 1
- Escherichia coli serotype O:52 O antigen biosynthesis: 1, 1
- Escherichia coli serotype O:49 O antigen biosynthesis: 1, 1
- peptidoglycan cross-bridge biosynthesis I (S. aureus): 1, 1
- pyruvate fermentation to (R)-acetoin I: 1, 1

Biomass reaction Bacterial Gram-positive biomass reaction: 36.5027 H2O + 41.3099 ATP + 0.131708 L-Methionine + 0.0051655 S-Adenosyl-L-methionine + 0.0051655 NAD + 0.0051655 CoA + 0.302882 L-Glutamate + 0.302882 L-Glutamine + 0.0051655 NADP + 0.0434227 UTP + 0.310489 L-Alanine + 0.475006 Glycine + 0.065235 GTP + 0.224427 L-Arginine + 0.0401912 CTP + 0.0051655 Tetrahydrofolate + 0.0051655 10-Formyltetrahydrofolate + 0.0142772 dATP + 0.186864 L-Proline + 0.216819 L-Threonine + 0.0277901 dGTP + 0.37563 L-Lysine + 0.0051655 TPP + 0.00729445 Mn2+ + 0.00729445 Zn2+ + 0.00729445 Co2+ + 0.00729445 fe3 + 0.0051655 ACP + 0.00729445 Ca2+ + 0.00729445 Cu2+ + 0.00729445 Fe2+ + 0.0051655 GSH + 0.0660919 L-Cysteine + 0.128855 L-Tyrosine + 0.172124 L-Aspartate + 0.172124 L-Asparagine + 0.0950963 L-Histidine + 0.313818 L-Isoleucine + 0.403208 L-Leucine + 0.204457 L-Phenylalanine + 0.25153 L-Serine + 0.063239 L-Tryptophan + 0.357086 L-Valine + 0.00729445 K+ + 0.00729445 Mg + 0.00189232 Stearoyllipoteichoic acid (n=24), linked, unsubstituted + 0.00189232 Isoheptadecanoyllipoteichoic acid (n=24), linked, unsubstituted + 0.00189232 Anteisoheptadecanoyllipoteichoic acid (n=24), linked, unsubstituted + 0.0277901 dCTP + 0.0142772 TTP + 0.00729445 Sulfate + 0.00729445 Cl- + 0.0051655 FAD + 0.0051655 Putrescine + 0.0051655 Spermidine + 0.0051655 5-Methyltetrahydrofolate + 0.0051655 Pyridoxal phosphate + 0.0051655 Riboflavin + 0.0051655 Heme + 0.0051655 Calomide + 0.0051655 Siroheme + 0.00868943 Phosphatidylglycerol dioctadecanoyl + 0.00868943 Stearoylcardiolipin (B. subtilis) + 0.00868943 Diisoheptadecanoylphosphatidylglycerol + 0.00868943 Isoheptadecanoylcardiolipin (B. subtilis) + 0.00868943 Dianteisoheptadecanoylphosphatidylglycerol + 0.00868943 Anteisoheptadecanoylcardiolipin (B. subtilis) + 0.00868943 phosphatidylethanolamine dioctadecanoyl + 0.00868943 Dianteisoheptadecanoylphosphatidylethanolamine + 0.00868943 Diisoheptadecanoylphosphatidylethanolamine + 0.00189232 Bactoprenyl diphosphate + 0.00189232 tcam + 0.00189232 Peptidoglycan polymer (n subunits) + 0.00189232 glycerol teichoic acid (n=45), linked, unsubstituted + 0.00189232 glycerol teichoic acid (n=45), linked, D-ala substituted + 0.00189232 glycerol teichoic acid (n=45), linked, glucose substituted + 0.00189232 Stearoyllipoteichoic acid (n=24), linked, glucose substituted + 0.00189232 Isoheptadecanoyllipoteichoic acid (n=24), linked, glucose substituted + 0.00189232 Anteisoheptadecanoyllipoteichoic acid (n=24), linked, glucose substituted + 0.00189232 Stearoyllipoteichoic acid (n=24), linked, N-acetyl-D-glucosamine + 0.00189232 Isoheptadecanoyllipoteichoic acid (n=24), linked, N-acetyl-D-glucosamine + 0.00189232 Anteisoheptadecanoyllipoteichoic acid (n=24), linked, N-acetyl-D-glucosamine + 0.00189232 Stearoyllipoteichoic acid (n=24), linked, D-alanine substituted + 0.00189232 Isoheptadecanoyllipoteichoic acid (n=24), linked, D-alanine substituted + 0.00189232 Anteisoheptadecanoyllipoteichoic acid (n=24), linked, D-alanine substituted => 0.285899 PPi + 41.2497 Phosphate + 41.257 H+ + 41.257 ADP + 0.0051655 apo-ACP + 0.0051655 Dimethylbenzimidazole + 0.0051655 Cobinamide + 0.00756929 Peptidoglycan polymer (n-1 subunits) + Biomass